AGORA 1.03 Prevotella conceptionensis 9403948: Alanine and aspartate metabolism
Organism: Prevotella conceptionensis 9403948
7 reactions and 8 genes.

reaction | equation | compartment | EC | gene rule | PMID
ALAR: Alanine Racemase | L-alanine <-> D-alanine | cytosol | 5.1.1.1 | g.25401.CDS.2171 | -
ALAALA: D-alanine--D-alanine ligase (EC 6.3.2.4) | 2 D-alanine + ATP -> ADP + D-Alanyl-D-alanine + proton + hydrogenphosphate | cytosol | - | unknown gene | -
NACASPAH: N-Acetyl-L-Aspartate Amidohydrolase | N-acetyl-L-aspartate(2-) + Water -> acetate + L-aspartate(1-) | cytosol | 3.5.1.14, 3.5.1.15 | g.25401.CDS.2918 | -
ASNS2: asparagine synthetase | L-aspartate(1-) + ATP + Ammonium -> AMP + L-asparagine + proton + Diphosphate | cytosol | 6.3.1.1, 6.3.5.4 | g.25401.CDS.221 | -
r0127: L-Asparagine Amidohydrolase / Cyanoamino Acid Metabolism / Nitrogen Metabolism Ec:3.5.1.1 Ec:3.5.1.38 | L-asparagine + Water -> L-aspartate(1-) + Ammonium | cytosol | - | g.25401.CDS.3044 | -
ASPT: L-aspartase | L-aspartate(1-) -> Fumarate + Ammonium | cytosol | 4.3.1.1 | g.25401.CDS.2215 | -
ASPTA: Aspartate Transaminase | 2-Oxoglutarate + L-aspartate(1-) <-> L-glutamate(1-) + Oxaloacetate | cytosol | 2.6.1.1 | g.25401.CDS.3192 or g.25401.CDS.156 or g.25401.CDS.1063 | -

Genes: g.25401.CDS.2171, g.25401.CDS.221, g.25401.CDS.2215, g.25401.CDS.3192, g.25401.CDS.156, g.25401.CDS.1063, g.25401.CDS.2918, g.25401.CDS.3044